SRR9220570.asm1 (Gibbons-Lab/2021_microbiome_course_data): Citric Acid Cycle
Organism: an organism or community that the file does not name
12 reactions and 14 genes.
The model file names no subsystems; reactions are grouped by the subsystem or pathway that their identifiers have in BiGG, VMH, KEGG or MetaCyc, so a group may be only a fragment of its pathway.

1. FRD, EC 1.3.5.1
   FADH2 + Fumarate -> FAD + Succinate  (cytosol)
   Genes: k141_29_150 or (k141_29_149 and k141_29_150)
   Rhea 30343, 30344; KEGG R00408; MetaNetX MNXR99636

2. Succinyl-CoA synthetase (ADP-forming) (SUCOAS), EC 6.2.1.5
   ATP + CoA + Succinate <-> ADP + Phosphate + Succinyl-CoA  (cytosol)
   Genes: k141_29_442 and k141_29_443
   Rhea 17661, 17662; KEGG R00405; MetaNetX MNXR104635

3. Fumarate reductase (FRD2)
   Fumarate + Menaquinol 8 -> Menaquinone 8 + Succinate  (cytosol)
   Genes: k141_29_150 or (k141_29_149 and k141_29_150)
   Rhea 29215, 29216; MetaNetX MNXR99637

4. Fumarate reductase (FRD3), EC 1.3.99.1
   2-Demethylmenaquinol 8 + Fumarate -> 2-Demethylmenaquinone 8 + Succinate  (cytosol)
   Genes: k141_29_150 or (k141_29_149 and k141_29_150)
   MetaNetX MNXR99639

5. Malate dehydrogenase (MDH), EC 1.1.1.299, 1.1.1.37
   L-Malate + NAD+ <-> H+ + NADH + Oxaloacetate  (cytosol)
   Genes: k141_13_35 or k141_9_145
   Rhea 21432, 21433; KEGG R00342; MetaNetX MNXR101439

6. Citrate synthase (CS), EC 2.3.3.1, 2.3.3.16, 2.3.3.3
   Acetyl-CoA + H2O + Oxaloacetate -> Citrate + CoA + H+  (cytosol)
   Genes: k141_28_7
   Rhea 16845, 16846; KEGG R00351; MetaNetX MNXR96920

7. Aconitate hydratase (ACONT), EC 4.2.1.3
   Citrate <-> Isocitrate  (cytosol)
   Genes: k141_19_117 or k141_9_81 or (k141_19_116 and k141_19_117)
   Rhea 10336, 10337; KEGG R01324; MetaNetX MNXR95384

8. Aconitase (half-reaction B, Isocitrate hydro-lyase) (ACONTb), EC 4.2.1.3
   Cis-Aconitate + H2O <-> Isocitrate  (cytosol)
   Genes: k141_19_117 or k141_9_81
   Rhea 22144, 22145; KEGG R01900; MetaNetX MNXR95387

9. Isocitrate dehydrogenase (NADP) (ICDHyr), EC 1.1.1.42
   Isocitrate + NADP+ <-> 2-Oxoglutarate + CO2 + NADPH  (cytosol)
   Genes: k141_29_354 or k141_5_48
   Rhea 19629, 19630; KEGG R00267; MetaNetX MNXR100781

10. 2-Oxogluterate dehydrogenase (AKGDH), EC 1.2.1.52, 1.2.4.2, 1.8.1.4, 2.3.1.61
   2-Oxoglutarate + CoA + NAD+ -> CO2 + NADH + Succinyl-CoA  (cytosol)
   Genes: k141_29_533
   Rhea 27786, 27787; KEGG R08549; MetaNetX MNXR95655

11. Aconitase (half-reaction A, Citrate hydro-lyase) (ACONTa), EC 4.2.1.3
   Citrate <-> Cis-Aconitate + H2O  (cytosol)
   Genes: k141_19_117 or k141_9_81
   Rhea 10228, 10229; KEGG R01325; MetaNetX MNXR95386

12. Succinate dehydrogenase (SUCD1), EC 1.3.5.1
   FADH2 + Fumarate -> FAD + Succinate  (cytosol)
   Genes: k141_29_150 or k141_5_53 or (k141_29_149 and k141_29_150)
   Rhea 30343, 30344; KEGG R00408; MetaNetX MNXR99636